EMBL GEMs Atopobium vaginae DSM 15829: Alternate Carbon Metabolism
Organism: Atopobium vaginae DSM 15829
52 reactions and 40 genes.
The model file names no subsystems; reactions are grouped by the subsystem or pathway that their identifiers have in BiGG, VMH, KEGG or MetaCyc, so a group may be only a fragment of its pathway.

reaction | equation | compartment | EC | gene rule | PMID
ACM6PH: N-acetylmuramate 6-phosphate hydrolase | N-acetylmuramate 6-phosphate + H2O → N-Acetyl-D-glucosamine 6-phosphate + D-Lactate | cytosol | 4.2.1.126 | murQ [WP_006303330_1] | -
AGDC: N-acetylglucosamine-6-phosphate deacetylase | N-Acetyl-D-glucosamine 6-phosphate + H2O → Acetate + D-Glucosamine 6-phosphate | cytosol | 3.5.1.25 | nagA [WP_006303123_1] | -
G6PDA: Glucosamine-6-phosphate deaminase | D-Glucosamine 6-phosphate + H2O → D-Fructose 6-phosphate + Ammonium | cytosol | 3.5.99.6 | WP_006303336.1 or agaS [WP_010240782_1] | -
F6PP: D-fructose 6-phosphate phosphatase | D-Fructose 6-phosphate + H2O → D-Fructose + Phosphate | cytosol | - | I6G91_RS05715 [WP_006302434_1] or I6G91_RS00365 [WP_006303391_1] | -
HEX7: Hexokinase (D-fructose:ATP) | ATP + D-Fructose → ADP + D-Fructose 6-phosphate + H+ | cytosol | 2.7.1.4 | scrK [WP_006302805_1] | -
MAN6PI: Mannose-6-phosphate isomerase | D-Mannose 6-phosphate ⇌ D-Fructose 6-phosphate | cytosol | 5.3.1.8 | I6G91_RS00450 [WP_006302558_1] | -
ADNUC: Adenosine hydrolase | Adenosine + H2O → Adenine + D-Ribose | cytosol | 3.2.2.8 | rihC [WP_010241897_1] | -
RBK: Ribokinase | ATP + D-Ribose → ADP + H+ + Alpha-D-Ribose 5-phosphate | cytosol | 2.7.1.15 | I6G91_RS05165 [WP_006302314_1] or rbsK [WP_006302315_1] or I6G91_RS00855 [WP_006302664_1] or I6G91_RS00985 [WP_006302694_1] | -
PPM: Phosphopentomutase | Alpha-D-Ribose 1-phosphate ⇌ Alpha-D-Ribose 5-phosphate | cytosol | 5.4.2, 5.4.2.2, 5.4.2.7 | I6G91_RS03900 [WP_006303269_1] | -
R5PP: Ribose 5-phosphate phosphatase | H2O + Alpha-D-Ribose 5-phosphate → Phosphate + D-Ribose | cytosol | - | I6G91_RS05715 [WP_006302434_1] or I6G91_RS00365 [WP_006303391_1] | -
ALCD4: Alcohol dehydrogenase (butanol) | Nicotinamide adenine dinucleotide + Butanol ⇌ Butanal + H+ + Nicotinamide adenine dinucleotide - reduced | cytosol | 1.1.1, 1.1.1.- | WP_006302742.1 | -
ARGDr: Arginine deiminase | L-Arginine + H2O → L-Citrulline + Ammonium | cytosol | 3.5.3.6 | I6G91_RS02945 [WP_006303198_1] | -
ASCBPL: L-ascorbate 6-phosphate lactonase | L-ascorbate-6-phosphate + H2O → 3-keto-L-gulonate-6-phosphate + H+ | cytosol | 3.1.1.- | ulaG [WP_006302299_1] | -
KG6PDC: 3-keto-L-gulonate 6-phosphate decarboxylase | 3-keto-L-gulonate-6-phosphate + H+ → CO2 + L-Xylulose 5-phosphate | cytosol | 4.1.1.85 | I6G91_RS05110 [WP_006302304_1] | -
X5PL3E: L-xylulose 5-phosphate 3-epimerase | L-Xylulose 5-phosphate → L-Ribulose 5-phosphate | cytosol | 5.1.3.22 | I6G91_RS05115 [WP_006302305_1] or araD [WP_006302306_1] | -
RBP4E: L-ribulose-phosphate 4-epimerase | L-Ribulose 5-phosphate ⇌ D-Xylulose 5-phosphate | cytosol | 5.1.3.4 | araD [WP_006302306_1] | -
CDGUNPD: 3,5-cyclic-nucleotide phosphodiesterase | H2O + Cyclic diguanosine monophosphate → H+ + 5-Phosphoguanylyl(3->5)guanosine | cytosol | - | I6G91_RS04450 [WP_006302177_1] | -
CYTDH: Cytidine hydrolase | Cytidine + H2O → Cytosine + D-Ribose | cytosol | 3.2.2.8 | rihC [WP_010241897_1] | -
DRBK: Deoxyribokinase | ATP + Deoxyribose → 2-Deoxy-D-ribose 5-phosphate + ADP + H+ | cytosol | 2.7.1.15 | I6G91_RS00855 [WP_006302664_1] | -
DRPA: Deoxyribose-phosphate aldolase | 2-Deoxy-D-ribose 5-phosphate → Acetaldehyde + Glyceraldehyde 3-phosphate | cytosol | 4.1.2.4 | deoC [WP_006303144_1] | -
TGBPA: Tagatose-bisphosphate aldolase | D-Tagatose 1,6-biphosphate ⇌ Dihydroxyacetone phosphate + Glyceraldehyde 3-phosphate | cytosol | 4.1.2.40 | - | -
G3PD2: Glycerol-3-phosphate dehydrogenase (NADP) | Glycerol 3-phosphate + Nicotinamide adenine dinucleotide phosphate ⇌ Dihydroxyacetone phosphate + H+ + Nicotinamide adenine dinucleotide phosphate - reduced | cytosol | 1.1.1.94 | I6G91_RS02995 [WP_006303189_1] | -
FFSD: Beta-fructofuranosidase | H2O + Sucrose 6-phosphate → D-Fructose + D-Glucose 6-phosphate | cytosol | 3.2.1.26 | I6G91_RS01460 [WP_006302803_1] | -
PGMT: Phosphoglucomutase | D-Glucose 1-phosphate ⇌ D-Glucose 6-phosphate | cytosol | 5.4.2.5 | glmM [WP_006302156_1] or I6G91_RS02650 [WP_006303256_1] or I6G91_RS03900 [WP_006303269_1] | -
FRUK: Fructose-1-phosphate kinase | ATP + D-Fructose 1-phosphate → ADP + D-Fructose 1,6-bisphosphate + H+ | cytosol | 2.7.1.56 | pfkB [WP_006302559_1] | -
G3PT: Glycerol-3-phosphatase | Glycerol 3-phosphate + H2O → Glycerol + Phosphate | cytosol | 3.1.3.21 | I6G91_RS05715 [WP_006302434_1] or I6G91_RS00365 [WP_006303391_1] | -
GLTPD: Galactitol-1-phosphate dehydrogenase | Galactitol 1-phosphate + Nicotinamide adenine dinucleotide ⇌ H+ + Nicotinamide adenine dinucleotide - reduced + D-Tagatose 6-phosphate | cytosol | 1.1.1.251, 1.1.1. | - | -
PFK_2: Phosphofructokinase | ATP + D-Tagatose 6-phosphate → ADP + H+ + D-Tagatose 1,6-biphosphate | cytosol | 2.7.1.56 | I6G91_RS03370 [WP_006303106_1] | -
LCADi: Lactaldehyde dehydrogenase | H2O + L-Lactaldehyde + Nicotinamide adenine dinucleotide → 2 H+ + L-Lactate + Nicotinamide adenine dinucleotide - reduced | cytosol | 1.2.1.22 | WP_006302742.1 | -
LCARS: Lacaldehyde reductase (S-propane-1,2-diol forming) | H+ + L-Lactaldehyde + Nicotinamide adenine dinucleotide - reduced ⇌ (S)-Propane-1,2-diol + Nicotinamide adenine dinucleotide | cytosol | 1.1.1.77 | - | -
OBTFL: 2-Oxobutanoate formate lyase | 2-Oxobutanoate + Coenzyme A → Formate + Propanoyl-CoA | cytosol | 2.3.1.54 | pflB [WP_006302127_1] or (pflB [WP_006302127_1] and pflA [WP_010241971_1]) or (I6G91_RS00585 [WP_006302587_1] and I6G91_RS00615 [WP_006302615_1]) | -
POR3b: Pyruvate synthase | 2-Oxobutanoate + Coenzyme A + Ferredoxin (oxidized form 4:2) ⇌ CO2 + H+ + Propanoyl-CoA + Ferredoxin (reduced form 4:2) | cytosol | - | - | -
PTA2: Phosphate acetyltransferase | Phosphate + Propanoyl-CoA → Coenzyme A + Propanoyl phosphate | cytosol | 2.3.1.8 | pta [WP_006302774_1] | -
PPAKr: Propionate kinase | ADP + Propanoyl phosphate ⇌ ATP + Propionate (n-C3:0) | cytosol | 2.7.2.15 | I6G91_RS02330 [WP_010242213_1] | -
ACCOAL: Acetate-CoA ligase (ADP-forming) | ATP + Coenzyme A + Propionate (n-C3:0) → ADP + Phosphate + Propanoyl-CoA | cytosol | 6.2.1.13 | - | -
PGLYCP: Phosphoglycolate phosphatase | 2-Phosphoglycolate + H2O → Glycolate + Phosphate | cytosol | 3.1.3.18 | I6G91_RS00055 [WP_006302538_1] or I6G91_RS01285 [WP_010240937_1] | -
PMANM: Phosphomannomutase | D-Mannose 1-phosphate ⇌ D-Mannose 6-phosphate | cytosol | 5.4.2.8 | I6G91_RS03900 [WP_006303269_1] or I6G91_RS03205 [WP_029575190_1] | -
MN6PP: Mannose 6-phosphate phosphatase | H2O + D-Mannose 6-phosphate → D-Mannose + Phosphate | cytosol | - | I6G91_RS05715 [WP_006302434_1] or I6G91_RS00365 [WP_006303391_1] | -
HEX4: Hexokinase (D-mannose:ATP) | ATP + D-Mannose → ADP + H+ + D-Mannose 6-phosphate | cytosol | 2.7.1.7 | - | -
SUCR: Sucrose hydrolyzing enzyme | H2O + Sucrose → D-Fructose + D-Glucose | cytosol | 3.2.1.48 | I6G91_RS01460 [WP_006302803_1] | -
TRE6PP: Trehalose-phosphatase | H2O + Alpha,alpha'-Trehalose 6-phosphate → Phosphate + Trehalose | cytosol | 3.1.3.12 | - | -
MTI: Maltose trehalose isomerase | Trehalose ⇌ Maltose | cytosol | 5.4.99.16 | - | -
AMALT1: Amylomaltase (maltotriose) | Maltose + Maltotriose → D-Glucose + Maltotetraose | cytosol | 2.4.1.25 | malQ [WP_006302793_1] | -
AMALT2: Amylomaltase (maltotetraose) | Maltose + Maltotetraose → D-Glucose + Maltopentaose | cytosol | 2.4.1.25 | malQ [WP_006302793_1] | -
AMALT3: Amylomaltase (maltopentaose) | Maltose + Maltopentaose → D-Glucose + Maltohexaose | cytosol | 2.4.1.25 | malQ [WP_006302793_1] | -
AMALT4: Amylomaltase (maltohexaose) | Maltose + Maltohexaose → D-Glucose + Maltoheptaose | cytosol | 2.4.1.25 | malQ [WP_006302793_1] | -
MLTP3: Maltodextrin phosphorylase (maltoheptaose) | Maltoheptaose + Phosphate ⇌ D-Glucose 1-phosphate + Maltohexaose | cytosol | 2.4.1.1 | I6G91_RS01425 [WP_006302794_1] | -
MLTP1: Maltodextrin phosphorylase (maltopentaose) | Maltopentaose + Phosphate ⇌ D-Glucose 1-phosphate + Maltotetraose | cytosol | 2.4.1.1 | I6G91_RS01425 [WP_006302794_1] | -
MLTP2: Maltodextrin phosphorylase (maltohexaose) | Maltohexaose + Phosphate ⇌ D-Glucose 1-phosphate + Maltopentaose | cytosol | 2.4.1.1 | I6G91_RS01425 [WP_006302794_1] | -
MLTG2: Maltodextrin glucosidase (maltotetraose) | H2O + Maltotetraose → D-Glucose + Maltotriose | cytosol | - | - | -
UDPG4E: UDPglucose 4-epimerase | UDPglucose ⇌ UDPgalactose | cytosol | 5.1.3.2 | galE [WP_006302425_1] | -
URIH: Uridine hydrolase | H2O + Uridine → D-Ribose + Uracil | cytosol | 3.2.2.3 | rihC [WP_010241897_1] | -

Genes: murQ, rihC, nagA, WP_006302742.1, malQ, I6G91_RS02945, ulaG, I6G91_RS04450, I6G91_RS00855, deoC, I6G91_RS05715, I6G91_RS00365, I6G91_RS01460, pfkB, I6G91_RS02995, WP_006303336.1, agaS, scrK, I6G91_RS05110, I6G91_RS00450, I6G91_RS01425, pflB, pflA, I6G91_RS00585, I6G91_RS00615, I6G91_RS03370, I6G91_RS00055, I6G91_RS01285, glmM, I6G91_RS02650, I6G91_RS03900, I6G91_RS03205, I6G91_RS02330, pta, I6G91_RS05165, rbsK, I6G91_RS00985, araD, galE, I6G91_RS05115